Pathway: Glycine, serine and threonine metabolism - Apibacter sp. B3706
KEGG pathway apic00260
Organism: Apibacter sp. B3706
The steps and any description are KEGG's general ones. This genome's genes are matched to them by orthology.
Only part of this genome's gene assignments is listed here.
Class: Metabolism > Amino acid metabolism

[Reactions]
  L-Aspartate => 4-Phospho-L-aspartate. ATP + L-Aspartate <=> ADP + 4-Phospho-L-aspartate (R00480, EC 2.7.2.4). Catalysed by bifunctional aspartokinase / homoserine dehydrogenase 1: thrA (G8C41_00325).
  L-Aspartate 4-semialdehyde <=> L-Homoserine. L-Homoserine + NAD+ <=> L-Aspartate 4-semialdehyde + NADH + H+ (R01773, EC 1.1.1.3). Catalysed by bifunctional aspartokinase / homoserine dehydrogenase 1: thrA.
  L-Aspartate 4-semialdehyde <=> L-Homoserine. L-Homoserine + NADP+ <=> L-Aspartate 4-semialdehyde + NADPH + H+ (R01775, EC 1.1.1.3). Catalysed by bifunctional aspartokinase / homoserine dehydrogenase 1: thrA.
  Dihydrolipoylprotein => Lipoylprotein. Dihydrolipoylprotein + NAD+ <=> Lipoylprotein + NADH + H+ (R03815, EC 1.8.1.4). Catalysed by dihydrolipoyl dehydrogenase: lpdA (G8C41_01690), lpdA (G8C41_04260).
